One subsystem of AGORA2 Streptococcus pneumoniae GA13224, a genome-scale metabolic model of Streptococcus pneumoniae GA13224, version 2.01: 11 reactions and 9 genes.

1. 3,4-Dihydroxy-2-butanone-4-phosphate synthase, EC 4.1.99.12
   D-ribulose 5-phosphate(2-) => 3,4-dihydroxy-2-butanone 4-phosphate + Formate + H+  (cytosol)
   Genes: 760767.3.153_6.peg
   MetaNetX MNXR26412

2. riboflavin synthase, EC 2.5.1.9
   4-(1-D-Ribitylamino)-5-aminouracil + 3,4-dihydroxy-2-butanone 4-phosphate => 6,7-Dimethyl-8-(1-D-ribityl)lumazine + 2 H2O + phosphate  (cytosol)
   Genes: 760767.3.152_8.peg
   MetaNetX MNXR82301

3. riboflavin synthase, EC 2.5.1.9
   2 6,7-Dimethyl-8-(1-D-ribityl)lumazine => 4-(1-D-Ribitylamino)-5-aminouracil + Riboflavin  (cytosol)
   Genes: 760767.3.154_10.peg
   MetaNetX MNXR84099

4. Riboflavin Kinase, EC 2.7.1.26
   ATP + Riboflavin => ADP + FMN + H+  (cytosol)
   Genes: 760767.3.1137_17_19.peg
   KEGG R00549; MetaNetX MNXR103429

5. FMN Adenylyltransferase, EC 2.7.7.2
   ATP + FMN + H+ => FAD + Diphosphate  (cytosol)
   Genes: 760767.3.1137_17_19.peg
   Rhea 17240; KEGG R00161; MetaNetX MNXR95501

6. diaminohydroxyphosphoribosylaminopryrimidine deaminase (25drapp), EC 3.5.4.26
   2,5-Diamino-6-(ribosylamino)-4-(3H)-pyrimidinone 5-phosphate + H2O + H+ => 5-Amino-6-(5-phosphoribosylamino)uracil + Ammonium  (cytosol)
   Genes: 760767.3.155_2_5.peg

7. 5-amino-6-(5-phosphoribosylamino)uracil reductase, EC 1.1.1.193
   5-Amino-6-(5-phosphoribosylamino)uracil + H+ + NADPH => 5-Amino-6-(5-phosphoribitylamino)uracil + NADP+  (cytosol)
   Genes: 760767.3.155_2_5.peg
   MetaNetX MNXR745

8. Ferroxidase, EC 1.16.3.1
   4 Fe2+ + 4 H+ + O2 => 4 Fe3+ + 2 H2O  (cytosol)
   Genes: CN61_RS10405
   MetaNetX MNXR2250

9. GTP cyclohydrolase II, EC 3.5.4.25
   GTP + 3 H2O => 2,5-Diamino-6-hydroxy-4-(5-phosphoribosylamino)-pyrimidine + Formate + 2 H+ + Diphosphate  (cytosol)
   Genes: 760767.3.153_6.peg
   MetaNetX MNXR2835

10. diaminohydroxyphosphoribosylaminopyrimidine deaminase, EC 3.5.4.26
   2,5-Diamino-6-hydroxy-4-(5-phosphoribosylamino)-pyrimidine + H2O + H+ => 5-Amino-6-(5-phosphoribosylamino)uracil + Ammonium  (cytosol)
   Genes: CN61_RS04125 and CN61_RS04125
   MetaNetX MNXR82287

11. GTP diphosphokinase, EC 2.7.6.5
   ATP + GTP => AMP + Guanosine 3-diphosphate 5-triphosphate + H+  (cytosol)
   Genes: CN61_RS10740 or CN61_RS08925
   MetaNetX MNXR69192

Subsystem: Vitamin B2 metabolism